Squalene and cholesterol synthesis in Escherichia coli MS 196 1
Subsystem of AGORA2 Escherichia coli MS 196 1, a genome-scale metabolic model of Escherichia coli MS 196 1, version 2.01. It holds 4 reactions and 6 genes.

1. Diphosphomevalonate Decarboxylase, Cytosol
   (R)-5-Diphosphomevalonate + ATP => ADP + Carbon dioxide + Isopentenyl diphosphate + hydrogenphosphate  (cytosol)
   Genes: WP_000137657.1
   MetaNetX MNXR68753

2. Isopentenyl-Diphosphate D-Isomerase, EC 5.3.3.2
   Isopentenyl diphosphate <=> Dimethylallyl diphosphate  (cytosol)
   Genes: WP_001192820.1 or HMPREF9551_RS08015
   Rhea 23287; KEGG R01123; MetaNetX MNXR100796

3. (2E,6E)-farnesyl-diphosphate diphosphate-lyase(alpha-farnesene-forming)
   Farnesyl diphosphate <=> alpha-Farnesene + Diphosphate  (cytosol)
   Genes: WP_001333535.1 or HMPREF9551_RS15460

4. Mevalonate Kinase (ATP) Cytosol
   ATP + (R)-mevalonate => (R)-5-phosphonatomevalonate(3-) + ADP + proton  (cytosol)
   Genes: WP_001219309.1
   MetaNetX MNXR3507

Genes: WP_000137657.1, WP_001333535.1, HMPREF9551_RS15460, WP_001192820.1, HMPREF9551_RS08015, WP_001219309.1